One subsystem of AGORA2 Bacteroidales nov ERR2221200, a genome-scale metabolic model of Bacteroidales nov ERR2221200, version 2.01: 12 reactions and 11 genes.

1. ATP phosphoribosyltransferase, EC 2.4.2.17
   ATP + 5-Phospho-alpha-D-ribose 1-diphosphate → Diphosphate + 1-(5-Phosphoribosyl)-ATP  (cytosol)
   Genes: ERR2221200.contigs.RAST.CDS.670

2. phosphoribosyl-ATP pyrophosphatase, EC 3.6.1.31
   H2O + 1-(5-Phosphoribosyl)-ATP → H+ + Diphosphate + 1-(5-Phosphoribosyl)-AMP  (cytosol)
   Genes: ERR2221200.contigs.RAST.CDS.2475 and ERR2221200.contigs.RAST.CDS.2475

3. phosphoribosyl-AMP cyclohydrolase, EC 3.5.4.19
   H2O + 1-(5-Phosphoribosyl)-AMP → 1-(5-Phosphoribosyl)-5-[(5-phosphoribosylamino)methylideneamino]imidazole-4-carboxamide  (cytosol)
   Genes: ERR2221200.contigs.RAST.CDS.2475 and ERR2221200.contigs.RAST.CDS.2475

4. 1-(5-phosphoribosyl)-5-[(5-phosphoribosylamino)methylideneamino)imidazole-4-carboxamide isomerase, EC 5.3.1.16
   1-(5-Phosphoribosyl)-5-[(5-phosphoribosylamino)methylideneamino]imidazole-4-carboxamide ⇌ 5-[(5-phospho-1-deoxyribulos-1-ylamino)methylideneamino]-1-(5-phosphoribosyl)imidazole-4-carboxamide  (cytosol)
   Genes: ERR2221200.contigs.RAST.CDS.2473

5. Imidazole-glycerol-3-phosphate synthase, EC 2.4.2.-
   L-glutamine + 5-[(5-phospho-1-deoxyribulos-1-ylamino)methylideneamino]-1-(5-phosphoribosyl)imidazole-4-carboxamide → 5-Amino-1-(5-Phospho-D-ribosyl)imidazole-4-carboxamide + D-erythro-1-(Imidazol-4-yl)glycerol 3-phosphate + L-glutamate + H+  (cytosol)
   Genes: ERR2221200.contigs.RAST.CDS.2474 and ERR2221200.contigs.RAST.CDS.2472

6. imidazoleglycerol-phosphate dehydratase, EC 4.2.1.19
   D-erythro-1-(Imidazol-4-yl)glycerol 3-phosphate → H2O + 3-(Imidazol-4-yl)-2-oxopropyl phosphate  (cytosol)
   Genes: ERR2221200.contigs.RAST.CDS.673

7. Histidinol-phosphate aminotransferase (EC 2.6.1.9)
   2-Oxoglutarate + L-Histidinol phosphate ⇌ L-glutamate + 3-(Imidazol-4-yl)-2-oxopropyl phosphate  (cytosol)
   Genes: ERR2221200.contigs.RAST.CDS.672 and unknown gene

8. Nforglu[c] amidohydrolase, EC 3.5.1.68
   H2O + N-Formyl-L-glutamate ⇌ Formate + L-glutamate  (cytosol)
   Genes: ERR2221200.contigs.RAST.CDS.2840

9. histidinol-phosphatase, EC 3.1.3.15
   H2O + L-Histidinol phosphate → L-Histidinol + phosphate  (cytosol)
   Genes: ERR2221200.contigs.RAST.CDS.673 or ERR2221200.contigs.RAST.CDS.2805

10. L-histidinol:NAD+ oxidoreductase
   L-Histidinol + NAD+ ⇌ H+ + L-Histidinal + NADH  (cytosol)
   Genes: ERR2221200.contigs.RAST.CDS.671

11. L-histidinal:NAD+ oxidoreductase
   H2O + L-Histidinal + NAD+ → 2 H+ + L-histidine + NADH  (cytosol)
   Genes: ERR2221200.contigs.RAST.CDS.671

12. iad[c] amidohydrolase, EC 3.5.1.4
   H2O + Indole-3-acetamide → indole-3-acetate + Ammonium  (cytosol)
   Genes: ERR2221200.contigs.RAST.CDS.1555

Genes: ERR2221200.contigs.RAST.CDS.670, ERR2221200.contigs.RAST.CDS.671, ERR2221200.contigs.RAST.CDS.673, ERR2221200.contigs.RAST.CDS.2805, ERR2221200.contigs.RAST.CDS.672, ERR2221200.contigs.RAST.CDS.2474, ERR2221200.contigs.RAST.CDS.2472, ERR2221200.contigs.RAST.CDS.1555, ERR2221200.contigs.RAST.CDS.2840, ERR2221200.contigs.RAST.CDS.2475, ERR2221200.contigs.RAST.CDS.2473

Subsystem: Histidine metabolism